A KEGG organism pathway
Organism: Rathayibacter rathayi (Prokaryotes > Bacteria > Actinomycetota > Rathayibacter) (part 5 of 6)
Derived from the reference map by orthology, which does not show that the pathway is active here.

[Further reactions]
3-Sulfinylpyruvate <=> 3-Sulfino-L-alanine. 3-Sulfino-L-alanine + 2-Oxoglutarate <=> 3-Sulfinylpyruvate + L-Glutamate (R02619, EC 2.6.1.1). Catalysed by aspartate aminotransferase: C1O28_01950, C1O28_10490.
L-Cysteine + [Enzyme]-cysteine <=> [Enzyme]-S-sulfanylcysteine. [Enzyme]-cysteine + L-Cysteine <=> [Enzyme]-S-sulfanylcysteine + L-Alanine (R07460, EC 2.8.1.7). Catalysed by cysteine desulfurase: C1O28_06635, C1O28_08535.
Taurine <=> Sulfoacetaldehyde. Taurine + 2-Oxoglutarate <=> Sulfoacetaldehyde + L-Glutamate (R01684, EC 2.6.1.55). Catalysed by taurine---2-oxoglutarate transaminase: C1O28_01045.
Mercaptopyruvate <=> L-Cysteine. L-Cysteine + 2-Oxoglutarate <=> Mercaptopyruvate + Glutamate (R00896, EC 2.6.1.1). Catalysed by aspartate aminotransferase: C1O28_01950, C1O28_10490.
Phosphoenolpyruvate <=> Pyruvate. Nucleoside triphosphate + Pyruvate <=> NDP + Phosphoenolpyruvate (R02320, EC 2.7.1.40). Catalysed by pyruvate kinase: pyk.
Phosphoenolpyruvate <=> Enolpyruvoyl-2-diphospho-5'-guanosine. Phosphoenolpyruvate + GTP <=> Enolpyruvoyl-2-diphospho-5'-guanosine + Diphosphate (R12646, EC 2.7.7.105). Catalysed by 2-phospho-L-lactate/phosphoenolpyruvate guanylyltransferase: cofC.
Enolpyruvoyl-2-diphospho-5'-guanosine <=> Dehydro coenzyme F420-0. Enolpyruvoyl-2-diphospho-5'-guanosine + 7,8-Didemethyl-8-hydroxy-5-deazariboflavin <=> GMP + Dehydro coenzyme F420-0 (R12648, EC 2.7.8.28). Catalysed by LPPG:FO 2-phospho-L-lactate transferase: C1O28_07045.
Oxaloacetate <=> L-Aspartate. L-Aspartate + H2O + Oxygen <=> Oxaloacetate + Ammonia + Hydrogen peroxide (R00357, EC 1.4.3.16). Catalysed by L-aspartate oxidase: nadB.
2-Oxoglutarate <=> Succinyl-CoA. 2-Oxoglutarate + CoA + NAD+ <=> Succinyl-CoA + CO2 + NADH + H+ (R08549, EC 1.2.1.105). Catalysed by dihydrolipoyl dehydrogenase: lpdA.
D-Glutamate <=> D-Glutamine. D-Glutamine + H2O <=> D-Glutamate + Ammonia (R01579, EC 3.5.1.2). Catalysed by phosphoribosylformylglycinamidine synthase subunit PurQ / glutaminase: C1O28_12515.
2-Hydroxy-6-oxoocta-2,4,7-trienoate <=> 3-Vinylcatechol. 3-Vinylcatechol + Oxygen <=> 2-Hydroxy-6-oxoocta-2,4,7-trienoate (R05404, EC 1.13.11.2). Catalysed by catechol 2,3-dioxygenase: C1O28_12505.
(S)-3-Hydroxyisobutyrate <=> (S)-Methylmalonate semialdehyde. (S)-3-Hydroxyisobutyrate + NAD+ <=> (S)-Methylmalonate semialdehyde + NADH + H+ (R05066, EC 1.1.1.31). Catalysed by 3-hydroxyisobutyrate dehydrogenase: C1O28_00120.
(S)-Methylmalonate semialdehyde <=> Propanoyl-CoA. (S)-Methylmalonate semialdehyde + CoA + NAD+ <=> Propanoyl-CoA + CO2 + NADH + H+ (R00935, EC 1.2.1.27). Catalysed by malonate-semialdehyde dehydrogenase (acetylating) / methylmalonate-semialdehyde dehydrogenase: mmsA.
(S)-Methylmalonate semialdehyde <=> L-3-Aminoisobutanoate. L-3-Aminoisobutanoate + 2-Oxoglutarate <=> (S)-Methylmalonate semialdehyde + L-Glutamate (R04188, EC 2.6.1.22). Catalysed by 4-aminobutyrate aminotransferase / (S)-3-amino-2-methylpropionate transaminase / 5-aminovalerate transaminase: gabT.
2-Methylpropanoyl-CoA <=> [Dihydrolipoyllysine-residue (2-methylpropanoyl)transferase] S-(2-methylpropanoyl)dihydrolipoyllysine. 2-Methylpropanoyl-CoA + Enzyme N6-(dihydrolipoyl)lysine <=> CoA + [Dihydrolipoyllysine-residue (2-methylpropanoyl)transferase] S-(2-methylpropanoyl)dihydrolipoyllysine (R02662, EC 2.3.1.168). Catalysed by 2-oxoisovalerate dehydrogenase E2 component (dihydrolipoyl transacylase): C1O28_14790.
2-Phenylacetamide <=> Phenylacetic acid. 2-Phenylacetamide + H2O <=> Phenylacetic acid + Ammonia (R02540, EC 3.5.1.4). Catalysed by amidase: C1O28_03325, C1O28_06980.
Mandelonitrile <=> Prunasin. Prunasin + H2O <=> Mandelonitrile + D-Glucose (R02558, EC 3.2.1.21). Catalysed by beta-glucosidase: C1O28_01220.
Prunasin <=> Amygdalin. Prunasin + D-Glucose <=> Amygdalin + H2O (R02985, EC 3.2.1.21). Catalysed by beta-glucosidase: C1O28_01220.
Quercetin <=> Isoquercitrin. Isoquercitrin + H2O <=> Quercetin + beta-D-Glucose (R13065, EC 3.2.1.21). Catalysed by beta-glucosidase: C1O28_01220.
Itaconate <=> Itaconyl-CoA. ATP + Itaconate + CoA <=> ADP + Orthophosphate + Itaconyl-CoA (R02404, EC 6.2.1.5). Catalysed by succinyl-CoA synthetase alpha subunit: C1O28_02095; succinyl-CoA synthetase beta subunit: C1O28_02090.
D-Fructose 6-phosphate <=> D-Fructose 1,6-bisphosphate. Diphosphate + D-Fructose 6-phosphate <=> Orthophosphate + D-Fructose 1,6-bisphosphate (R00764, EC 2.7.1.90). Catalysed by ATP-dependent phosphofructokinase / diphosphate-dependent phosphofructokinase: C1O28_00690.
GTP <=> Guanosine 3'-diphosphate 5'-triphosphate. ATP + GTP <=> AMP + Guanosine 3'-diphosphate 5'-triphosphate (R00429, EC 2.7.6.5). Catalysed by GTP diphosphokinase / guanosine-3',5'-bis(diphosphate) 3'-diphosphatase: C1O28_05185; GTP pyrophosphokinase: C1O28_11525.
Guanosine 3',5'-bis(diphosphate) <=> GDP. Guanosine 3',5'-bis(diphosphate) + H2O <=> GDP + Diphosphate (R00336, EC 3.1.7.2). Catalysed by GTP diphosphokinase / guanosine-3',5'-bis(diphosphate) 3'-diphosphatase: C1O28_05185.
GDP <=> GTP. GTP + Pyruvate <=> GDP + Phosphoenolpyruvate (R00430, EC 2.7.1.40). Catalysed by pyruvate kinase: pyk.
Guanine <=> GMP. GMP + Diphosphate <=> Guanine + 5-Phospho-alpha-D-ribose 1-diphosphate (R01229, EC 2.4.2.8). Catalysed by hypoxanthine phosphoribosyltransferase: hpt (C1O28_11470).
Xanthine <=> Xanthosine 5'-phosphate. Xanthosine 5'-phosphate + Diphosphate <=> Xanthine + 5-Phospho-alpha-D-ribose 1-diphosphate (R02142, EC 2.4.2.8). Catalysed by hypoxanthine phosphoribosyltransferase: hpt.
Xanthosine 5'-phosphate <=> Xanthosine. Xanthosine 5'-phosphate + H2O <=> Xanthosine + Orthophosphate (R02719, EC 3.1.3.5). Catalysed by 5'-nucleotidase: C1O28_09600, C1O28_12280; 5'-nucleotidase: C1O28_12810.
Xanthosine <=> Xanthine. Xanthosine + Orthophosphate <=> Xanthine + alpha-D-Ribose 1-phosphate (R02297, EC 2.4.2.1). Catalysed by purine-nucleoside phosphorylase: C1O28_09295.
dGTP <=> dGMP. dGTP + H2O <=> dGMP + Diphosphate (R01855, EC 3.6.1.-). Catalysed by XTP/dITP diphosphohydrolase: rdgB (C1O28_03615).
dGTP <=> Deoxyguanosine. dGTP + H2O <=> Deoxyguanosine + Triphosphate (R01856, EC 3.1.5.1). Catalysed by dGTPase: C1O28_07240, C1O28_10945.
Deoxyguanosine <=> dGMP. dGMP + H2O <=> Deoxyguanosine + Orthophosphate (R01968, EC 3.1.3.5). Catalysed by 5'-nucleotidase: C1O28_09600, C1O28_12280; 5'-nucleotidase: C1O28_12810.
Deoxyguanosine <=> Guanine. Deoxyguanosine + Orthophosphate <=> Guanine + 2-Deoxy-D-ribose 1-phosphate (R01969, EC 2.4.2.1). Catalysed by purine-nucleoside phosphorylase: C1O28_09295.
Tetrahydrofolate <=> 10-Formyltetrahydrofolate. 10-Formyltetrahydrofolate + H2O <=> Formate + Tetrahydrofolate (R00944, EC 3.5.1.10). Catalysed by formyltetrahydrofolate deformylase: purU (C1O28_02325).
Folinic acid <=> 5,10-Methenyltetrahydrofolate. ATP + Folinic acid + H+ <=> ADP + Orthophosphate + 5,10-Methenyltetrahydrofolate (R02301, EC 6.3.3.2). Catalysed by 5-formyltetrahydrofolate cyclo-ligase: C1O28_02955.
Tetrahydrofolate <=> 10-Formyltetrahydrofolate. L-Methionyl-tRNA + 10-Formyltetrahydrofolate <=> Tetrahydrofolate + N-Formylmethionyl-tRNA (R03940, EC 2.1.2.9). Catalysed by methionyl-tRNA formyltransferase: C1O28_04490, C1O28_05370.
Tetrahydrofolate <=> 5,10-Methenyltetrahydrofolate. 5'-Phosphoribosylglycinamide + 5,10-Methenyltetrahydrofolate + H2O <=> 5'-Phosphoribosyl-N-formylglycinamide + Tetrahydrofolate (R04326, EC 2.1.2.2). Catalysed by phosphoribosylglycinamide formyltransferase 1: C1O28_02265.
L-Methionine <=> Methanethiol. O-Acetyl-L-homoserine + Methanethiol <=> L-Methionine + Acetate (R00651, EC 2.5.1.49). Catalysed by O-acetylhomoserine (thiol)-lyase: C1O28_08800, C1O28_09500.
Thiosulfate <=> Sulfite. Thiosulfate + Cyanide ion <=> Sulfite + Thiocyanate (R01931, EC 2.8.1.1). Catalysed by thiosulfate/3-mercaptopyruvate sulfurtransferase: C1O28_04610, C1O28_05995, C1O28_09535.
Adenylyl sulfate <=> P1,P4-Bis(5'-adenosyl)tetraphosphate. Adenylyl sulfate + ATP <=> Sulfate + P1,P4-Bis(5'-adenosyl)tetraphosphate (R01618, EC 2.7.7.53). Catalysed by ATP adenylyltransferase: C1O28_05120.
Adenosine <=> Adenine. Adenosine + Orthophosphate <=> Adenine + alpha-D-Ribose 1-phosphate (R01561, EC 2.4.2.1). Catalysed by purine-nucleoside phosphorylase: C1O28_09295.
AMP <=> Adenine. AMP + Diphosphate <=> Adenine + 5-Phospho-alpha-D-ribose 1-diphosphate (R00190, EC 2.4.2.7). Catalysed by adenine phosphoribosyltransferase: C1O28_03260.
P1,P4-Bis(5'-adenosyl)tetraphosphate <=> ADP. ADP + ATP <=> Orthophosphate + P1,P4-Bis(5'-adenosyl)tetraphosphate (R00126, EC 2.7.7.53). Catalysed by ATP adenylyltransferase: C1O28_05120.
3',5'-Cyclic AMP <=> AMP. 3',5'-Cyclic AMP + H2O <=> AMP (R00191, EC 3.1.4.53). Catalysed by 3',5'-cyclic-AMP phosphodiesterase: C1O28_06745, C1O28_07820.
dATP <=> dADP. dATP + Pyruvate <=> dADP + Phosphoenolpyruvate (R01138, EC 2.7.1.40). Catalysed by pyruvate kinase: pyk.
dADP <=> dAMP. ATP + dAMP <=> ADP + dADP (R01547, EC 2.7.4.3). Catalysed by adenylate kinase: C1O28_01680, C1O28_05480.
dAMP <=> Deoxyadenosine. dAMP + H2O <=> Deoxyadenosine + Orthophosphate (R02088, EC 3.1.3.5). Catalysed by 5'-nucleotidase: C1O28_09600, C1O28_12280; 5'-nucleotidase: C1O28_12810.
Deoxyadenosine <=> Deoxyinosine. Deoxyadenosine + H2O <=> Deoxyinosine + Ammonia (R02556, EC 3.5.4.4). Catalysed by adenosine deaminase: C1O28_09315.
Deoxyadenosine <=> Adenine. Deoxyadenosine + Orthophosphate <=> Adenine + 2-Deoxy-D-ribose 1-phosphate (R02557, EC 2.4.2.1). Catalysed by purine-nucleoside phosphorylase: C1O28_09295.
Methanesulfonic acid <=> Sulfite. Methanesulfonic acid + Reduced FMN + Oxygen <=> FMN + Sulfite + H2O + Formaldehyde (R10206, EC 1.14.14.34, 1.14.14.5). Catalysed by FMN reductase: C1O28_01085.
1-(5'-Phosphoribosyl)-5-amino-4-imidazolecarboxamide <=> 5-Amino-4-imidazolecarboxyamide. 1-(5'-Phosphoribosyl)-5-amino-4-imidazolecarboxamide + Diphosphate <=> 5-Amino-4-imidazolecarboxyamide + 5-Phospho-alpha-D-ribose 1-diphosphate (R04378, EC 2.4.2.7). Catalysed by adenine phosphoribosyltransferase: C1O28_03260.
Hypoxanthine <=> Adenine. Adenine + H2O <=> Hypoxanthine + Ammonia (R01244, EC 3.5.4.2). Catalysed by adenine deaminase: C1O28_10030.
Hypoxanthine <=> Deoxyinosine. Deoxyinosine + Orthophosphate <=> Hypoxanthine + 2-Deoxy-D-ribose 1-phosphate (R02748, EC 2.4.2.1). Catalysed by purine-nucleoside phosphorylase: C1O28_09295.
IMP <=> Hypoxanthine. IMP + Diphosphate <=> Hypoxanthine + 5-Phospho-alpha-D-ribose 1-diphosphate (R01132, EC 2.4.2.8). Catalysed by hypoxanthine phosphoribosyltransferase: hpt.
IMP <=> GMP. IMP + Ammonia + NADP+ <=> GMP + NADPH + H+ (R01134, EC 1.7.1.7). Catalysed by GMP reductase: C1O28_08900.
Dimethylallyl diphosphate <=> tRNA containing 6-isopentenyladenosine. Dimethylallyl diphosphate + tRNA adenine <=> Diphosphate + tRNA containing 6-isopentenyladenosine (R01122, EC 2.5.1.75). Catalysed by tRNA dimethylallyltransferase: C1O28_04210.
3-Methyl-2-oxobutanoic acid <=> [Dihydrolipoyllysine-residue (2-methylpropanoyl)transferase] S-(2-methylpropanoyl)dihydrolipoyllysine. 3-Methyl-2-oxobutanoic acid + Enzyme N6-(lipoyl)lysine <=> [Dihydrolipoyllysine-residue (2-methylpropanoyl)transferase] S-(2-methylpropanoyl)dihydrolipoyllysine + CO2 (R01701, EC 1.2.4.4). Catalysed by 2-oxoisovalerate dehydrogenase E1 component subunit alpha: C1O28_14780; 2-oxoisovalerate dehydrogenase E1 component subunit beta: C1O28_14785.
2-Oxobutanoate <=> 2-(alpha-Hydroxypropyl)thiamine diphosphate. 2-Oxobutanoate + Thiamin diphosphate <=> 2-(alpha-Hydroxypropyl)thiamine diphosphate + CO2 (R10996, EC 1.2.4.4). Catalysed by 2-oxoisovalerate dehydrogenase E1 component subunit alpha: C1O28_14780; 2-oxoisovalerate dehydrogenase E1 component subunit beta: C1O28_14785.
2-(alpha-Hydroxypropyl)thiamine diphosphate <=> Enzyme N6-(S-propyldihydrolipoyl)lysine. 2-(alpha-Hydroxypropyl)thiamine diphosphate + Enzyme N6-(lipoyl)lysine <=> Enzyme N6-(S-propyldihydrolipoyl)lysine + Thiamin diphosphate (R10997, EC 1.2.4.4). Catalysed by 2-oxoisovalerate dehydrogenase E1 component subunit alpha: C1O28_14780; 2-oxoisovalerate dehydrogenase E1 component subunit beta: C1O28_14785.
(S)-3-Methyl-2-oxopentanoic acid <=> [Dihydrolipoyllysine-residue (2-methylpropanoyl)transferase] S-(2-methylbutanoyl)dihydrolipoyllysine. (S)-3-Methyl-2-oxopentanoic acid + Enzyme N6-(lipoyl)lysine <=> [Dihydrolipoyllysine-residue (2-methylpropanoyl)transferase] S-(2-methylbutanoyl)dihydrolipoyllysine + CO2 (R04225, EC 1.2.4.4). Catalysed by 2-oxoisovalerate dehydrogenase E1 component subunit alpha: C1O28_14780; 2-oxoisovalerate dehydrogenase E1 component subunit beta: C1O28_14785.
(S)-2-Methylbutanoyl-CoA <=> [Dihydrolipoyllysine-residue (2-methylpropanoyl)transferase] S-(2-methylbutanoyl)dihydrolipoyllysine. (S)-2-Methylbutanoyl-CoA + Enzyme N6-(dihydrolipoyl)lysine <=> CoA + [Dihydrolipoyllysine-residue (2-methylpropanoyl)transferase] S-(2-methylbutanoyl)dihydrolipoyllysine (R03174, EC 2.3.1.168). Catalysed by 2-oxoisovalerate dehydrogenase E2 component (dihydrolipoyl transacylase): C1O28_14790.
alpha-D-Glucose <=> D-Fructose (R00878, EC 5.3.1.5). Catalysed by xylose isomerase: C1O28_09950.
D-Fructose <=> D-Fructose 6-phosphate. ATP + D-Fructose <=> ADP + D-Fructose 6-phosphate (R00760, EC 2.7.1.4). Catalysed by fructokinase: C1O28_02870, C1O28_12150.
D-Fructose 1-phosphate <=> Glycerone phosphate. D-Fructose 1-phosphate <=> Glycerone phosphate + D-Glyceraldehyde (R02568, EC 4.1.2.13). Catalysed by fructose-bisphosphate aldolase, class II: C1O28_08610.
D-Fructose 1-phosphate <=> D-Fructose 1,6-bisphosphate. ATP + D-Fructose 1-phosphate <=> ADP + D-Fructose 1,6-bisphosphate (R13203, EC 2.7.1.56). Catalysed by 1-phosphofructokinase: C1O28_03215.
D-Fructose <=> D-Fructose 1-phosphate. Protein N(pi)-phospho-L-histidine + D-Fructose <=> Protein histidine + D-Fructose 1-phosphate (R03232, EC 2.7.1.202). Catalysed by fructose PTS system EIIA component: C1O28_03210; fructose PTS system EIIBC or EIIC component: C1O28_03200.
alpha-D-Glucose <=> beta-D-Glucose (R01602, EC 5.1.3.3). Catalysed by aldose 1-epimerase: C1O28_02370.
beta-D-Glucose <=> beta-D-Glucose 6-phosphate. ATP + beta-D-Glucose <=> ADP + beta-D-Glucose 6-phosphate (R01600, EC 2.7.1.2). Catalysed by glucokinase: C1O28_04800.
beta-D-Glucose <=> beta-D-Glucose 6-phosphate. Polyphosphate + beta-D-Glucose <=> Polyphosphate + beta-D-Glucose 6-phosphate (R02187, EC 2.7.1.63). Catalysed by polyphosphate glucokinase: C1O28_06200.
alpha-D-Glucose <=> Dextrin. Dextrin + H2O <=> D-Glucose + Dextrin (R01791, EC 3.2.1.10). Catalysed by oligo-1,6-glucosidase: C1O28_04100.
CTP <=> CMP. CTP + H2O <=> CMP + Diphosphate (R00515, EC 3.6.1.-). Catalysed by nucleoside triphosphate pyrophosphatase: C1O28_09280.
CMP <=> Cytidine. CMP + H2O <=> Cytidine + Orthophosphate (R00511, EC 3.1.3.5). Catalysed by 5'-nucleotidase: C1O28_09600, C1O28_12280; 5'-nucleotidase: C1O28_12810.
Cytidine <=> Uridine. Cytidine + H2O <=> Uridine + Ammonia (R01878, EC 3.5.4.5). Catalysed by cytidine deaminase: C1O28_09325.
CDP <=> CMP. ATP + CMP <=> ADP + CDP (R00512, EC 2.7.4.25). Catalysed by CMP/dCMP kinase: cmk (C1O28_04455).
dCTP <=> dUTP. dCTP + H2O <=> dUTP + Ammonia (R02325, EC 3.5.4.13). Catalysed by dCTP deaminase: C1O28_00455.
dUDP <=> dUMP. ATP + dUMP <=> ADP + dUDP (R02098, EC 2.7.4.9). Catalysed by dTMP kinase: C1O28_09730.
L-Serine <=> Dehydroalanine. L-Serine <=> Dehydroalanine + H2O (R00590, EC 4.3.1.17). Catalysed by L-serine dehydratase: C1O28_09525.
L-Serine <=> L-Cysteine. L-Serine + Hydrogen sulfide <=> L-Cysteine + H2O (R00891, EC 4.2.1.22). Catalysed by cystathionine beta-synthase: C1O28_10220.
L-Serine <=> 5,10-Methylenetetrahydromethanopterin. L-Serine + 5,6,7,8-Tetrahydromethanopterin <=> 5,10-Methylenetetrahydromethanopterin + Glycine + H2O (R09099, EC 2.1.2.1). Catalysed by glycine hydroxymethyltransferase: C1O28_02335.
D-Glycerate <=> 2-Hydroxy-3-oxopropanoate. D-Glycerate + NAD+ <=> 2-Hydroxy-3-oxopropanoate + NADH + H+ (R01745, EC 1.1.1.60). Catalysed by 2-hydroxy-3-oxopropionate reductase: C1O28_14435.
D-Glycerate <=> 2-Hydroxy-3-oxopropanoate. D-Glycerate + NADP+ <=> 2-Hydroxy-3-oxopropanoate + NADPH + H+ (R01747, EC 1.1.1.60). Catalysed by 2-hydroxy-3-oxopropionate reductase: C1O28_14435.
Protoporphyrin <=> Magnesium protoporphyrin. ATP + Protoporphyrin + Magnesium cation + H2O <=> ADP + Orthophosphate + Magnesium protoporphyrin + 2 H+ (R03877, EC 6.6.1.1). Catalysed by magnesium chelatase subunit I: C1O28_11615.
Heme <=> Heme O. Heme + H2O + trans,trans-Farnesyl diphosphate <=> Heme O + Diphosphate (R07411, EC 2.5.1.141). Catalysed by heme o synthase: C1O28_05630.
Heme O <=> Heme A. Heme O + H2O + 2 Acceptor <=> Heme A + 2 Reduced acceptor (R07412, EC 1.17.99.9). Catalysed by heme a synthase: C1O28_05635.
Heme <=> Biliverdin. Heme + 6 Reduced ferredoxin + 3 Oxygen + 6 H+ <=> Biliverdin + Fe2+ + CO + 6 Oxidized ferredoxin + 3 H2O (R11579, EC 1.14.15.20). Catalysed by heme oxygenase (biliverdin-producing, ferredoxin): C1O28_00410.
Hydroxyproline <=> L-1-Pyrroline-3-hydroxy-5-carboxylate. Hydroxyproline + NAD+ <=> L-1-Pyrroline-3-hydroxy-5-carboxylate + NADH + H+ (R03291, EC 1.5.1.2). Catalysed by pyrroline-5-carboxylate reductase: C1O28_10810.
Hydroxyproline <=> L-1-Pyrroline-3-hydroxy-5-carboxylate. Hydroxyproline + NADP+ <=> L-1-Pyrroline-3-hydroxy-5-carboxylate + NADPH + H+ (R03293, EC 1.5.1.2). Catalysed by pyrroline-5-carboxylate reductase: C1O28_10810.
alpha-D-Ribose 1-phosphate <=> D-Ribose 5-phosphate (R01057, EC 5.4.2.2). Catalysed by phosphoglucomutase: C1O28_01305.
UMP <=> UTP. UTP + H2O <=> UMP + Diphosphate (R00662, EC 3.6.1.-). Catalysed by nucleoside triphosphate pyrophosphatase: C1O28_09280.
UMP <=> Uridine. UMP + H2O <=> Uridine + Orthophosphate (R00963, EC 3.1.3.5). Catalysed by 5'-nucleotidase: C1O28_09600, C1O28_12280; 5'-nucleotidase: C1O28_12810.
UMP <=> Uracil. UMP + Diphosphate <=> Uracil + 5-Phospho-alpha-D-ribose 1-diphosphate (R00966, EC 2.4.2.9). Catalysed by uracil phosphoribosyltransferase: C1O28_10830; pyrimidine operon attenuation protein / uracil phosphoribosyltransferase: C1O28_05315.
Thiamin diphosphate <=> Thiamin monophosphate. Thiamin diphosphate + H2O <=> Thiamin monophosphate + Orthophosphate (R00615, EC 3.6.1.-). Catalysed by ribosome biogenesis GTPase / thiamine phosphate phosphatase: rsgA.
Thiamin diphosphate <=> Thiamin triphosphate. Thiamin diphosphate + ADP <=> Thiamin triphosphate + AMP (R11319, EC 2.7.4.3). Catalysed by adenylate kinase: C1O28_01680, C1O28_05480.
Inositol 1-phosphate <=> myo-Inositol. Inositol 1-phosphate + H2O <=> myo-Inositol + Orthophosphate (R01185, EC 3.1.3.25). Catalysed by myo-inositol-1(or 4)-monophosphatase: C1O28_10630.
Menaquinone <=> Menaquinol. Menaquinone + H+ + NADH <=> Menaquinol + NAD+ (R02964, EC 1.6.5.2). Catalysed by NAD(P)H dehydrogenase (quinone): C1O28_10635, C1O28_13060.
2-Polyprenyl-6-methoxy-1,4-benzoquinone <=> 2-Polyprenyl-3-methyl-6-methoxy-1,4-benzoquinone. 2-Polyprenyl-6-methoxy-1,4-benzoquinone + S-Adenosyl-L-methionine <=> 2-Polyprenyl-3-methyl-6-methoxy-1,4-benzoquinone + S-Adenosyl-L-homocysteine (R08774). Catalysed by demethylmenaquinone methyltransferase / 2-methoxy-6-polyprenyl-1,4-benzoquinol methylase: C1O28_10675.
Links Ubiquinol and Ubiquinone. 2 Ubiquinol + Oxygen + 4 H+ <=> 2 Ubiquinone + 2 H2O + 4 H+ (R11325, EC 7.1.1.7). Catalysed by cytochrome bd ubiquinol oxidase subunit I: C1O28_07450; cytochrome bd ubiquinol oxidase subunit II: cydB (C1O28_07445).
L-Homocysteine <=> L-Methionine. S-Methyl-L-methionine + L-Homocysteine <=> 2 L-Methionine (R11063, EC 2.1.1.10). Catalysed by homocysteine S-methyltransferase: C1O28_07905.
meso-2,6-Diaminoheptanedioate <=> UDP-N-acetylmuramoyl-L-alanyl-gamma-D-glutamyl-meso-2,6-diaminopimelate. ATP + UDP-N-acetylmuramoyl-L-alanyl-D-glutamate + meso-2,6-Diaminoheptanedioate <=> ADP + Orthophosphate + UDP-N-acetylmuramoyl-L-alanyl-gamma-D-glutamyl-meso-2,6-diaminopimelate (R02788, EC 6.3.2.13). Catalysed by UDP-N-acetylmuramoyl-L-alanyl-D-glutamate--2,6-diaminopimelate ligase: C1O28_01230, C1O28_04855.
UDP-N-acetylmuramoyl-L-alanyl-gamma-D-glutamyl-meso-2,6-diaminopimelate <=> UDP-N-acetylmuramoyl-L-alanyl-D-glutamyl-6-carboxy-L-lysyl-D-alanyl-D-alanine. ATP + UDP-N-acetylmuramoyl-L-alanyl-gamma-D-glutamyl-meso-2,6-diaminopimelate + D-Alanyl-D-alanine <=> ADP + Orthophosphate + UDP-N-acetylmuramoyl-L-alanyl-D-glutamyl-6-carboxy-L-lysyl-D-alanyl-D-alanine (R04617, EC 6.3.2.10). Catalysed by UDP-N-acetylmuramoyl-tripeptide--D-alanyl-D-alanine ligase: C1O28_04860.
UDP-N-acetylmuramoyl-L-alanyl-D-glutamyl-6-carboxy-L-lysyl-D-alanyl-D-alanine <=> Undecaprenyl-diphospho-N-acetylmuramoyl-L-alanyl-D-glutamyl-meso-2,6-diaminopimeloyl-D-alanyl-D-alanine. UDP-N-acetylmuramoyl-L-alanyl-D-glutamyl-6-carboxy-L-lysyl-D-alanyl-D-alanine + di-trans,poly-cis-Undecaprenyl phosphate <=> UMP + Undecaprenyl-diphospho-N-acetylmuramoyl-L-alanyl-D-glutamyl-meso-2,6-diaminopimeloyl-D-alanyl-D-alanine (R05630, EC 2.7.8.13). Catalysed by phospho-N-acetylmuramoyl-pentapeptide-transferase: C1O28_04865.
Undecaprenyl-diphospho-N-acetylmuramoyl-L-alanyl-D-glutamyl-meso-2,6-diaminopimeloyl-D-alanyl-D-alanine <=> Undecaprenyl-diphospho-N-acetylmuramoyl-(N-acetylglucosamine)-L-alanyl-D-glutamyl-meso-2,6-diaminopimeloyl-D-alanyl-D-alanine. Undecaprenyl-diphospho-N-acetylmuramoyl-L-alanyl-D-glutamyl-meso-2,6-diaminopimeloyl-D-alanyl-D-alanine + UDP-N-acetyl-alpha-D-glucosamine <=> Undecaprenyl-diphospho-N-acetylmuramoyl-(N-acetylglucosamine)-L-alanyl-D-glutamyl-meso-2,6-diaminopimeloyl-D-alanyl-D-alanine + UDP (R05032, EC 2.4.1.227). Catalysed by UDP-N-acetylglucosamine--N-acetylmuramyl-(pentapeptide) pyrophosphoryl-undecaprenol N-acetylglucosamine transferase: C1O28_04880.
Sucrose <=> D-Glucose + D-Fructose. Sucrose + H2O <=> D-Fructose + D-Glucose (R00801, EC 3.2.1.10, 3.2.1.20, 3.2.1.26). Catalysed by oligo-1,6-glucosidase: C1O28_04100; alpha-glucosidase: C1O28_10620; beta-fructofuranosidase: C1O28_13150.
D-Glucose <=> Sucrose. D-Glucose + Levan <=> Sucrose + Levan (R05140, EC 2.4.1.10). Catalysed by levansucrase: C1O28_03100.
Sucrose <=> D-Fructose. Sucrose + Amylose <=> D-Fructose + Amylose (R01823, EC 2.4.1.4). Catalysed by amylosucrase: C1O28_03535.
alpha,alpha-Trehalose <=> D-Glucose. alpha,alpha-Trehalose + Orthophosphate <=> D-Glucose + beta-D-Glucose 1-phosphate (R02727, EC 2.4.1.64). Catalysed by alpha,alpha-trehalose phosphorylase: C1O28_12520.
UDP-glucose <=> alpha,alpha'-Trehalose 6-phosphate. UDP-glucose + alpha-D-Glucose 6-phosphate <=> UDP + alpha,alpha'-Trehalose 6-phosphate (R02737, EC 2.4.1.15). Catalysed by trehalose 6-phosphate synthase: C1O28_03720.
alpha,alpha'-Trehalose 6-phosphate <=> alpha,alpha-Trehalose. alpha,alpha'-Trehalose 6-phosphate + H2O <=> alpha,alpha-Trehalose + Orthophosphate (R02778, EC 3.1.3.12). Catalysed by trehalose 6-phosphate phosphatase: otsB (C1O28_03725).
Cellobiose <=> D-Glucose. Cellobiose + H2O <=> 2 D-Glucose (R00306, EC 3.2.1.21). Catalysed by beta-glucosidase: C1O28_01220.
Cellodextrin <=> Cellobiose. Cellodextrin + (n-2) H2O <=> (n-2) D-Glucose + Cellobiose (R02887, EC 3.2.1.21). Catalysed by beta-glucosidase: C1O28_01220.
beta-D-Glucoside <=> D-Glucose. beta-D-Glucoside + H2O <=> D-Glucose + ROH (R03527, EC 3.2.1.21). Catalysed by beta-glucosidase: C1O28_01220.
L-Arabinose <=> L-Ribulose (R01761, EC 5.3.1.4). Catalysed by L-arabinose isomerase: C1O28_11670.
O-Succinyl-L-homoserine <=> 2-Oxobutanoate. O-Succinyl-L-homoserine + H2O <=> 2-Oxobutanoate + Succinate + Ammonia (R00999, EC 2.5.1.48). Catalysed by cystathionine gamma-synthase: C1O28_10215.
O-Succinyl-L-homoserine <=> L-Homocysteine. O-Succinyl-L-homoserine + Hydrogen sulfide <=> L-Homocysteine + Succinate (R01288, EC 2.5.1.48). Catalysed by cystathionine gamma-synthase: C1O28_10215.
(Indol-3-yl)acetamide <=> Indole-3-acetate. (Indol-3-yl)acetamide + H2O <=> Indole-3-acetate + Ammonia (R03096, EC 3.5.1.4). Catalysed by amidase: C1O28_03325, C1O28_06980.
L-Formylkynurenine <=> Formylanthranilate. L-Formylkynurenine + H2O <=> Formylanthranilate + L-Alanine (R03936, EC 3.7.1.3). Catalysed by kynureninase: C1O28_12105.
Anthranilate <=> L-Kynurenine. L-Kynurenine + H2O <=> Anthranilate + L-Alanine (R00987, EC 3.7.1.3). Catalysed by kynureninase: C1O28_12105.
3-Hydroxyanthranilate <=> Cinnavalininate. 2 3-Hydroxyanthranilate + 4 Oxygen <=> Cinnavalininate + 2 Superoxide + 2 Hydrogen peroxide + 2 H+ (R02670, EC 1.11.1.6). Catalysed by catalase: C1O28_12490.
Nicotinate D-ribonucleotide <=> Nicotinate. Nicotinate D-ribonucleotide + Diphosphate + ADP + Orthophosphate <=> Nicotinate + 5-Phospho-alpha-D-ribose 1-diphosphate + ATP + H2O + H+ (R01724, EC 6.3.4.21). Catalysed by nicotinate phosphoribosyltransferase: C1O28_03600.
Nicotinate <=> Nicotinamide. Nicotinamide + H2O <=> Nicotinate + Ammonia (R01268, EC 3.5.1.19). Catalysed by nicotinamidase/pyrazinamidase: C1O28_09700.
Nicotinate D-ribonucleotide <=> Deamino-NAD+. Deamino-NAD+ + H2O <=> AMP + Nicotinate D-ribonucleotide (R03004, EC 3.6.1.22). Catalysed by NAD+ diphosphatase: C1O28_03445.
Nicotinate D-ribonucleotide <=> Nicotinate D-ribonucleoside. Nicotinate D-ribonucleotide + H2O <=> Nicotinate D-ribonucleoside + Orthophosphate (R03346, EC 3.1.3.5). Catalysed by 5'-nucleotidase: C1O28_09600, C1O28_12280; 5'-nucleotidase: C1O28_12810.
Nicotinate D-ribonucleoside <=> Nicotinate. Nicotinate D-ribonucleoside + Orthophosphate <=> Nicotinate + alpha-D-Ribose 1-phosphate + H+ (R02295, EC 2.4.2.1). Catalysed by purine-nucleoside phosphorylase: C1O28_09295.
NAD+ <=> NADP+. ATP + NAD+ <=> ADP + NADP+ (R00104, EC 2.7.1.23). Catalysed by NAD+ kinase: C1O28_04405.
dGDP <=> dGTP. dGTP + Pyruvate <=> dGDP + Phosphoenolpyruvate (R01858, EC 2.7.1.40). Catalysed by pyruvate kinase: pyk.
dGDP <=> dGMP. ATP + dGMP <=> ADP + dGDP (R02090, EC 2.7.4.8). Catalysed by guanylate kinase: C1O28_05345.
dCDP <=> dCMP. ATP + dCMP <=> ADP + dCDP (R01665, EC 2.7.4.25). Catalysed by CMP/dCMP kinase: cmk.
Links Enzyme N6-(lipoyl)lysine + 4-Methyl-2-oxopentanoate and [Dihydrolipoyllysine-residue (2-methylpropanoyl)transferase] S-(3-methylbutanoyl)dihydrolipoyllysine. 4-Methyl-2-oxopentanoate + Enzyme N6-(lipoyl)lysine <=> [Dihydrolipoyllysine-residue (2-methylpropanoyl)transferase] S-(3-methylbutanoyl)dihydrolipoyllysine + CO2 (R01702, EC 1.2.4.4). Catalysed by 2-oxoisovalerate dehydrogenase E1 component subunit alpha: C1O28_14780; 2-oxoisovalerate dehydrogenase E1 component subunit beta: C1O28_14785.
L-Alanine <=> Pyruvate. L-Alanine + NAD+ + H2O <=> Pyruvate + Ammonia + NADH + H+ (R00396, EC 1.4.1.1). Catalysed by alanine dehydrogenase: ald (C1O28_04685).
L-Alanine <=> D-Alanine (R00401, EC 5.1.1.1). Catalysed by alanine racemase: alr (C1O28_01865).
2,3-Dihydroxytoluene <=> 2-Hydroxy-6-keto-2,4-heptadienoate. 2,3-Dihydroxytoluene + Oxygen <=> 2-Hydroxy-6-keto-2,4-heptadienoate (R04089, EC 1.13.11.2). Catalysed by catechol 2,3-dioxygenase: C1O28_12505.
4-Guanidinobutanamide <=> 4-Guanidinobutanoate. 4-Guanidinobutanamide + H2O <=> 4-Guanidinobutanoate + Ammonia (R03180, EC 3.5.1.4). Catalysed by amidase: C1O28_03325, C1O28_06980.
Indole <=> L-Tryptophan. L-Serine + Indole <=> L-Tryptophan + H2O (R00674, EC 4.2.1.20). Catalysed by tryptophan synthase alpha chain: C1O28_05425; tryptophan synthase beta chain: trpB.
Pyridoxal phosphate <=> Pyridoxamine phosphate. Pyridoxamine phosphate + H2O + Oxygen <=> Pyridoxal phosphate + Ammonia + Hydrogen peroxide (R00277, EC 1.4.3.5). Catalysed by pyridoxamine 5'-phosphate oxidase: C1O28_05515.
D-Gluconic acid <=> D-Glucono-1,5-lactone. D-Glucono-1,5-lactone + H2O <=> D-Gluconic acid (R01519, EC 3.1.1.17). Catalysed by gluconolactonase: C1O28_14425.
D-Gluconic acid <=> 6-Phospho-D-gluconate. ATP + D-Gluconic acid <=> ADP + 6-Phospho-D-gluconate (R01737, EC 2.7.1.12). Catalysed by gluconokinase: C1O28_04680.
O-Phospho-L-serine <=> L-Cysteine. O-Phospho-L-serine + Hydrogen sulfide <=> L-Cysteine + Orthophosphate (R07274, EC 2.5.1.47). Catalysed by cysteine synthase: cysK.
Thymine <=> Thymidine. Thymidine + Orthophosphate <=> Thymine + 2-Deoxy-D-ribose 1-phosphate (R01570, EC 2.4.2.4). Catalysed by thymidine phosphorylase: C1O28_09320.
Thymidine <=> dTMP. ATP + Thymidine <=> ADP + dTMP (R01567, EC 2.7.1.21). Catalysed by thymidine kinase: C1O28_09830.
dTTP <=> dTMP. dTTP + H2O <=> dTMP + Diphosphate (R11323, EC 3.6.1.-). Catalysed by nucleoside triphosphate pyrophosphatase: C1O28_09280.
Thymidine <=> dTMP. dTMP + H2O <=> Thymidine + Orthophosphate (R01569, EC 3.1.3.5). Catalysed by 5'-nucleotidase: C1O28_09600, C1O28_12280; 5'-nucleotidase: C1O28_12810.

Name of this pathway: Metabolic pathways - Rathayibacter rathayi
KEGG pathway rry01100
